A KEGG organism pathway
Organism: Candidatus Carsonella ruddii CS (Prokaryotes > Bacteria > other Gammaproteobacteria > Carsonella)
Genes are placed on KEGG's reference pathway by orthology. The organism may not use every step.

Reaction sequence 1 (genes listed for only part of it):
1) L-Aspartate => 4-Phospho-L-aspartate. ATP + L-Aspartate <=> ADP + 4-Phospho-L-aspartate (R00480, EC 2.7.2.4). Catalysed by aspartate kinase: lysC (A33Y_0142).
2) 4-Phospho-L-aspartate => L-Aspartate 4-semialdehyde. L-Aspartate 4-semialdehyde + Orthophosphate + NADP+ <=> 4-Phospho-L-aspartate + NADPH + H+ (R02291, EC 1.2.1.11). Catalysed by aspartate-semialdehyde dehydrogenase: asd (A33Y_0109).
3) L-Aspartate 4-semialdehyde <=> L-Homoserine. L-Homoserine + NAD+ <=> L-Aspartate 4-semialdehyde + NADH + H+ (R01773, EC 1.1.1.3). Catalysed by homoserine dehydrogenase: thrA (A33Y_0156). Alternatively: L-Homoserine + NADP+ <=> L-Aspartate 4-semialdehyde + NADPH + H+ (R01775, EC 1.1.1.3). Catalysed by homoserine dehydrogenase: thrA.
4) L-Homoserine <=> O-Succinyl-L-homoserine. Reaction R01777. No gene is listed for this step.
5) O-Succinyl-L-homoserine => L-Cystathionine. Reaction R03260. No gene is listed for this step.
6) From the product of step 3: L-Homoserine => O-Phospho-L-homoserine. Reaction R01771. No gene is listed for this step.
7) O-Phospho-L-homoserine => L-Cystathionine. Reaction R13363. No gene is listed for this step.
8) L-Cystathionine => L-Homocysteine. Reaction R01286. No gene is listed for this step.
9) L-Homocysteine => L-Methionine. 5-Methyltetrahydropteroyltri-L-glutamate + L-Homocysteine <=> Tetrahydropteroyltri-L-glutamate + L-Methionine (R04405, EC 2.1.1.14). Catalysed by 5-methyltetrahydropteroyltriglutamate--homocysteine methyltransferase: metE (A33Y_024).

Further reactions:
* 2-Oxobutanoate <=> (S)-2-Aminobutanoate. (S)-2-Aminobutanoate + 2-Oxoglutarate <=> 2-Oxobutanoate + L-Glutamate (R10991, EC 2.6.1.42). Catalysed by branched-chain amino acid aminotransferase: ilvE (A33Y_0211).

This pathway is Cysteine and methionine metabolism - Candidatus Carsonella ruddii CS.
KEGG pathway crc00270
Class: Metabolism > Amino acid metabolism
